Gut microbiome atlas model msp_0327: Nitrogen metabolism
Organism: [Bacteroides] sp. CAG:545 (metagenomic species pangenome msp_0327)
6 reactions.
The model file names no subsystems; reactions are grouped by the subsystem or pathway that their identifiers have in BiGG, VMH, KEGG or MetaCyc, so a group may be only a fragment of its pathway.

reaction | equation | compartment | EC | gene rule | PMID
rxn00109: Ammonia:(acceptor) oxidoreductase | NADH + 2 H+ + Hydroxylamine -> H2O + NAD + NH3 | cytosol | 1.7.1.10, 1.7.99.1 | - | -
rxn00388: Nitrile aminohydrolase | 2 H2O + R-CN <-> NH3 + Carboxylic acid | cytosol | 3.5.5.1, 3.5.5.2, 3.5.5.5, 3.5.5.7 | - | -
rxn01016: ATP:carbamate phosphotransferase | ADP + Carbamoylphosphate -> ATP + H+ + Carbamate | cytosol | 2.7.2.2 | - | -
rxn14028: ammonium-hydroxide:NADP+ oxidoreductase | H2O + 3 NAD + NH4OH -> 3 NADH + 3 H+ + Nitrite | cytosol | 1.7.1.4 | - | -
rxn00567: Ferrocytochrome-c:oxygen oxidoreductase | 2 H+ + Nitrite + Cytochrome c2+ -> H2O + Cytochrome c3+ + NO | cytosol | 1.7.2.1 | - | -
rxn14250: ethylnitronate:oxygen 2-oxidoreductase (nitrite-forming) | O2 + FMNH2 + Ethylnitronate -> H2O + FMN + Acetaldehyde + Nitrite | cytosol | 1.13.12.16 | - | -